Valine, leucine and isoleucine metabolism in Saccharomyces cerevisiae S288C
Subsystem of Model Exported from COBRA Toolbox (hongzhonglu/yeast_GEM_multi_omics_analysis), a genome-scale metabolic model of Saccharomyces cerevisiae S288C. It holds 23 reactions and 12 genes.

- 2-oxobutanoate + H+ + pyruvate -> (S)-2-acetyl-2-hydroxybutanoate + CO2 in the cytoplasm. 2-aceto-2-hydroxybutanoate synthase, encoded by (ILV6 [YCL009C] and ILV2 [YMR108W]) or ILV2 [YMR108W].
- (S)-2-acetyl-2-hydroxybutanoate + H+ + NADPH -> (2R,3R)-2,3-dihydroxy-3-methylpentanoate + NADP(+) in the cytoplasm. ketol-acid reductoisomerase (2-aceto-2-hydroxybutanoate), encoded by ILV5 [YLR355C].
- (2R,3R)-2,3-dihydroxy-3-methylpentanoate -> (S)-3-methyl-2-oxopentanoate + H2O in the cytoplasm. dihydroxy-acid dehydratase (2,3-dihydroxy-3-methylpentanoate), encoded by ILV3 [YJR016C].
- 2-oxoglutarate + L-isoleucine <-> (S)-3-methyl-2-oxopentanoate + L-glutamate in the cytoplasm. isoleucine transaminase, encoded by BAT1 [YHR208W].
- 2-oxoglutarate + L-leucine <-> 4-methyl-2-oxopentanoate + L-glutamate in the cytoplasm. leucine transaminase, encoded by BAT1 [YHR208W].
- 2-oxoglutarate + L-valine <-> 3-methyl-2-oxobutanoate + L-glutamate in the cytoplasm. valine transaminase, mitochondiral, encoded by BAT1 [YHR208W].
- 3-methyl-2-oxobutanoate + acetyl-CoA + H2O -> 2-isopropylmalate + CoA + H+ in the cytoplasm. 2-isopropylmalate synthase, encoded by LEU4 [YNL104C].
- (2S)-2-isopropyl-3-oxosuccinate + H+ -> 4-methyl-2-oxopentanoate + CO2 in the cytoplasm. 2-oxo-4-methyl-3-carboxypentanoate decarboxylation, no gene assigned.
- (2R,3S)-3-isopropylmalate <-> 2-isopropylmaleic acid + H2O in the cytoplasm. 3-isopropylmalate dehydratase, encoded by LEU1 [YGL009C].
- 2-isopropylmaleic acid + H2O <-> 2-isopropylmalate in the cytoplasm. 2-isopropylmalate hydratase, encoded by LEU1 [YGL009C].
- (2R,3S)-3-isopropylmalate + NAD -> (2S)-2-isopropyl-3-oxosuccinate + H+ + NADH in the cytoplasm. 3-isopropylmalate dehydrogenase, encoded by LEU2 [YCL018W].
- (2S)-2-isopropyl-3-oxosuccinate + H+ -> 4-methyl-2-oxopentanoate + CO2 in the cytoplasm. 2-oxo-4-methyl-3-carboxypentanoate decarboxylation, no gene assigned.
- 2-oxoglutarate + L-leucine <-> 4-methyl-2-oxopentanoate + L-glutamate in the cytoplasm. leucine transaminase, encoded by BAT2 [YJR148W].
- 2-oxoglutarate + L-isoleucine <-> (S)-3-methyl-2-oxopentanoate + L-glutamate in the cytoplasm. isoleucine transaminase, encoded by BAT2 [YJR148W].
- 2-oxoglutarate + L-valine <-> 3-methyl-2-oxobutanoate + L-glutamate in the cytoplasm. valine transaminase, encoded by BAT2 [YJR148W].
- 3-methyl-2-oxobutanoate + acetyl-CoA + H2O -> 2-isopropylmalate + CoA + H+ in the cytoplasm. 2-isopropylmalate synthase, encoded by LEU4 [YNL104C] or LEU9 [YOR108W].
- H+ + 2 pyruvate -> 2-acetyllactic acid + CO2 in the cytoplasm. acetolactate synthase, encoded by (ILV6 [YCL009C] and ILV2 [YMR108W]) or ILV2 [YMR108W].
- 2-acetyllactic acid + H+ + NADPH -> (R)-2,3-dihydroxy-3-methylbutanoate + NADP(+) in the cytoplasm. acetohydroxy acid isomeroreductase, encoded by ILV5 [YLR355C].
- (R)-2,3-dihydroxy-3-methylbutanoate -> 3-methyl-2-oxobutanoate + H2O in the cytoplasm. dihydroxy-acid dehydratase (2,3-dihydroxy-3-methylbutanoate), encoded by ILV3 [YJR016C].
- H2O + 3-hydroxy-2-methylpropanoyl-CoA -> CoA + H+ + 3-hydroxy-2-methylpropanoate in the cytoplasm. 3-Hydroxy-2-methylpropanoyl-CoA hydrolase, encoded by EHD3 [YDR036C]. added after new annotation (PR #142) | rxnDirection curated (PR #227)
- H2O + NAD + (S)-Methylmalonate semialdehyde <-> 2 H+ + NADH + Methylmalonate in the cytoplasm. (S)-Methylmalonate semialdehyde:NAD+ oxidoreductase, encoded by HFD1 [YMR110C]. added after new annotation (PR #142)
- NAD + (2R,3S)-3-methylmalate -> 2-oxobutanoate + CO2 + NADH in the cytoplasm. (2R,3S)-3-methylmalate:NAD+ oxidoreductase, no gene assigned. metabolites observed in metabolomics data (PR #156)
- H2O + 3-hydroxyisobutyryl-CoA <-> CoA + H+ + 3-hydroxyisobutyrate in the cytoplasm. (S)-3-hydroxyisobutyryl-CoA hydrolase, encoded by EHD3 [YDR036C]. New rxns from databases curation (PR #304)